Unassigned in Nitrosomonas europaea
Subsystem of iGC535_Toluene (abzuniga22/gem3), a genome-scale metabolic model of Nitrosomonas europaea. It holds 7 reactions and 9 genes.

1. Catalase (CAT), EC 1.11.1.21, 1.11.1.6
   2 Hydrogen peroxide => O2 + 2 H2O  (cytosol)
   Genes: ALW85_RS09820
   Note: Reaction included by getModelFromHomology

2. DsbD reductase (DSBDR)
   Reduced thioredoxin + Fused thiol:disulfide interchange protein (oxidized) => Oxidized thioredoxin + Fused thiol:disulfide interchange protein (reduced)  (cytosol)
   Genes: ALW85_RS12450 and ALW85_RS05390
   Note: Reaction included by getModelFromHomology

3. Glutaredoxin reductase (GRXR), EC 1.8.4.2
   2 Reduced glutathione + Glutaredoxin (oxidized) => Glutaredoxin (reduced) + Oxidized glutathione  (cytosol)
   Genes: ALW85_RS11555
   Note: Reaction included by getModelFromHomology

4. Glutathione peridoxase (GTHPi), EC 1.11.1.9
   Hydrogen peroxide + 2 Reduced glutathione => 2 H2O + Oxidized glutathione  (cytosol)
   Genes: ALW85_RS06260
   Note: Reaction included by getModelFromHomology

5. NADH peroxidase (NADHPO), EC 1.11.1.1
   H+ + NADH + Hydrogen peroxide => 2 H2O + NAD+  (cytosol)
   Genes: ALW85_RS12860 and ALW85_RS10045
   Note: Reaction included by getModelFromHomology

6. Superoxide dismutase (SPODM), EC 1.15.1.1
   2 H+ + 2 Superoxide anion => O2 + Hydrogen peroxide  (cytosol)
   Genes: ALW85_RS04550
   Note: Reaction included by getModelFromHomology

7. Hydrogen peroxide reductase (thioredoxin) (THIORDXi), EC 1.11.1.15, 1.11.1.16
   Reduced thioredoxin + Hydrogen peroxide => 2 H2O + Oxidized thioredoxin  (cytosol)
   Genes: (ALW85_RS04030) and (ALW85_RS06260) and (ALW85_RS12860)
   Note: Reaction included by getModelFromHomology

Genes: ALW85_RS09820, ALW85_RS12450, ALW85_RS05390, ALW85_RS11555, ALW85_RS06260, ALW85_RS12860, ALW85_RS10045, ALW85_RS04550, ALW85_RS04030